One subsystem of Model Exported from COBRA Toolbox (emilpaulitz/PCM), a genome-scale metabolic model of an organism or community that the file does not name: 49 reactions and 6 genes.

1. N6-(1,2-dicarboxyethyl)AMP AMP-lyase (fumarate-forming), EC 4.3.2.2
   adenylo-succinate -> Adenosine 5-monophosphate + Fumarate  (chloroplast)
   Genes: ATZin9_1G41110

2. ATP:AMP phosphotransferase, EC 2.7.4.3
   Adenosine 5-monophosphate + Adenosine 5-triphosphate -> 2 Adenosine 5-diphosphate  (chloroplast)
   Genes: ATZin9_5G35300

3. ATP:AMP phosphotransferase (reversible), EC 2.7.4.3
   2 Adenosine 5-diphosphate -> Adenosine 5-monophosphate + Adenosine 5-triphosphate  (chloroplast)
   Genes: ATZin9_5G35300

4. AMP aminohydrolase
   Adenosine 5-monophosphate + H2O, water + H+, proton -> Inosine 5-Monophosphate + Ammonia  (chloroplast)
   Note: Evidence and GPR from Uniprot or BRENDA

5. IMP:NAD+ oxidoreductase
   H2O, water + H+, proton + Inosine 5-Monophosphate + NAD+ -> NADH + Xanthosine 5'-phosphate  (chloroplast)
   Note: Evidence and GPR from Uniprot or BRENDA

6. IMP:NAD+ oxidoreductase (reversible)
   NADH + Xanthosine 5'-phosphate -> H2O, water + H+, proton + Inosine 5-Monophosphate + NAD+  (chloroplast)
   Note: Evidence and GPR from Uniprot or BRENDA

7. ATP pyrophosphohydrolase
   H2O, water + Adenosine 5-triphosphate -> Adenosine 5-monophosphate + Diphosphate, Pyrophosphate + H+, proton  (chloroplast)

8. UMP:diphosphate phospho-alpha-D-ribosyltransferase
   Diphosphate, Pyrophosphate + Uridine 5-phosphate -> 5-Phosphoribosyl 1-pyrophosphate + Uracil  (chloroplast)
   Genes: ATZin9_3G49210

9. UMP:diphosphate phospho-alpha-D-ribosyltransferase (reversible)
   5-Phosphoribosyl 1-pyrophosphate + Uracil -> Diphosphate, Pyrophosphate + Uridine 5-phosphate  (chloroplast)
   Genes: ATZin9_3G49210

10. ATP:UMP phosphotransferase
   Adenosine 5-triphosphate + Uridine 5-phosphate -> Adenosine 5-diphosphate + Uridine diphosphate  (chloroplast)
   Genes: ATZin9_3G27950

11. ATP:UMP phosphotransferase (reversible)
   Adenosine 5-diphosphate + Uridine diphosphate -> Adenosine 5-triphosphate + Uridine 5-phosphate  (chloroplast)
   Genes: ATZin9_3G27950

12. ATP:UDP phosphotransferase, EC 2.7.4.6
   Adenosine 5-triphosphate + Uridine diphosphate -> Adenosine 5-diphosphate + Uridine triphosphate  (chloroplast)
   Genes: ATZin9_5G61400

13. ATP:nucleoside-diphosphate phosphotransferase (reversible), EC 2.7.4.6
   Adenosine 5-diphosphate + Nucleoside triphosphate -> Adenosine 5-triphosphate + H+, proton + NDP  (chloroplast)
   Genes: ATZin9_5G61400

14. ATP:GDP phosphotransferase, EC 2.7.4.6
   Adenosine 5-triphosphate + Guanosine diphosphate -> Adenosine 5-diphosphate + Guanosine triphosphate  (chloroplast)
   Genes: ATZin9_5G61400

15. ATP:GMP phosphotransferase (reversible)
   Adenosine 5-diphosphate + 2 H+, proton + Guanosine diphosphate -> Adenosine 5-triphosphate + GMP  (chloroplast)
   Note: Imported from aragem model, gpr from Uniprot

16. ATP:nucleoside-diphosphate phosphotransferase, EC 2.7.4.6
   Adenosine 5-triphosphate + H+, proton + NDP -> Adenosine 5-diphosphate + Nucleoside triphosphate  (chloroplast)
   Genes: ATZin9_5G61400

17. ATP:CMP phosphotransferase (reversible)
   Adenosine 5-diphosphate + CDP -> Adenosine 5-triphosphate + Cytidine 5-monophosphate  (chloroplast)
   Note: Imported from aragem model, gpr from Uniprot

18. ATP:GMP phosphotransferase
   Adenosine 5-triphosphate + GMP -> Adenosine 5-diphosphate + 2 H+, proton + Guanosine diphosphate  (chloroplast)
   Note: Imported from aragem model, gpr from Uniprot

19. ATP:IDP phosphotransferase (reversible), EC 2.7.4.6
   Adenosine 5-diphosphate + ITP -> Adenosine 5-triphosphate + H+, proton + IDP  (chloroplast)
   Genes: ATZin9_5G61400

20. ATP:CMP phosphotransferase
   Adenosine 5-triphosphate + Cytidine 5-monophosphate -> Adenosine 5-diphosphate + CDP  (chloroplast)
   Note: Imported from aragem model, gpr from Uniprot

21. ATP:dAMP phosphotransferase (reversible)
   Adenosine 5-diphosphate + dADP -> Adenosine 5-triphosphate + dAMP  (chloroplast)
   Genes: ATZin9_5G35300

22. ATP:CDP phosphotransferase, EC 2.7.4.6
   Adenosine 5-triphosphate + CDP -> Adenosine 5-diphosphate + Cytidine triphosphate  (chloroplast)
   Genes: ATZin9_5G61400

23. ATP:dTDP phosphotransferase (reversible)
   Adenosine 5-diphosphate + dTTP -> Adenosine 5-triphosphate + H+, proton + dTDP  (chloroplast)
   Genes: ATZin9_5G61400

24. ATP:IDP phosphotransferase, EC 2.7.4.6
   Adenosine 5-triphosphate + H+, proton + IDP -> Adenosine 5-diphosphate + ITP  (chloroplast)
   Genes: ATZin9_5G61400

25. ATP:dCDP phosphotransferase (reversible)
   Adenosine 5-diphosphate + dCTP -> Adenosine 5-triphosphate + H+, proton + dCDP  (chloroplast)
   Genes: ATZin9_5G61400

26. ATP:dADP phosphotransferase, EC 2.7.4.6
   Adenosine 5-triphosphate + dADP -> Adenosine 5-diphosphate + dATP  (chloroplast)
   Genes: ATZin9_5G61400

27. ATP:dUDP phosphotransferase (reversible)
   Adenosine 5-diphosphate + dUTP -> Adenosine 5-triphosphate + dUDP  (chloroplast)
   Genes: ATZin9_5G61400

28. ATP:guanosine 5'-phosphotransferase
   Adenosine 5-triphosphate + H+, proton + Guanosine -> Adenosine 5-diphosphate + GMP  (chloroplast)
   Note: Evidence and GPR from Uniprot or BRENDA

29. ATP:dIDP phosphotransferase (reversible)
   Adenosine 5-diphosphate + dITP -> Adenosine 5-triphosphate + H+, proton + dIDP  (chloroplast)
   Genes: ATZin9_5G61400

30. xanthosine-5'-phosphate:ammonia ligase (AMP-forming)
   Adenosine 5-triphosphate + Xanthosine 5'-phosphate + Ammonia -> Adenosine 5-monophosphate + Diphosphate, Pyrophosphate + 2 H+, proton + GMP  (chloroplast)
   Note: Evidence and GPR from Uniprot or BRENDA

31. adenosine aminohydrolase
   H2O, water + H+, proton + Adenosine -> Inosine + Ammonia  (chloroplast)
   Note: Evidence and GPR from Uniprot or BRENDA

32. inosine ribohydrolase
   H2O, water + Inosine -> Hypoxanthine + D-Ribose  (chloroplast)
   Note: Evidence and GPR from Uniprot or BRENDA

33. inosine:phosphate alpha-D-ribosyltransferase
   Orthophosphate + 2 H+, proton + Inosine -> Hypoxanthine + alpha-D-Ribose 1-phosphate  (chloroplast)
   Note: Evidence and GPR from Uniprot or BRENDA

34. adenosine:phosphate alpha-D-ribosyltransferase (reversible)
   Adenine + alpha-D-Ribose 1-phosphate -> Orthophosphate + 2 H+, proton + Adenosine  (chloroplast)
   Note: Evidence and GPR from Uniprot or BRENDA

35. adenosine:phosphate alpha-D-ribosyltransferase
   Orthophosphate + 2 H+, proton + Adenosine -> Adenine + alpha-D-Ribose 1-phosphate  (chloroplast)
   Note: Evidence and GPR from Uniprot or BRENDA

36. dCMP aminohydrolase
   H2O, water + H+, proton + dCMP -> dUMP + Ammonia  (chloroplast)
   Note: Evidence and GPR from Uniprot or BRENDA

37. ATP:dGDP phosphotransferase
   Adenosine 5-triphosphate + H+, proton + dGDP -> Adenosine 5-diphosphate + dGTP  (chloroplast)
   Genes: ATZin9_5G61400

38. cytidine aminohydrolase
   H2O, water + H+, proton + Cytidine -> Uridine + Ammonia  (chloroplast)
   Note: Evidence and GPR from Uniprot or BRENDA

39. ATP:dTDP phosphotransferase
   Adenosine 5-triphosphate + H+, proton + dTDP -> Adenosine 5-diphosphate + dTTP  (chloroplast)
   Genes: ATZin9_5G61400

40. dUTP nucleotidohydrolase
   H2O, water + H+, proton + dUTP -> Diphosphate, Pyrophosphate + dUMP  (chloroplast)
   Note: Evidence and GPR from Uniprot or BRENDA

41. guanosine:phosphate alpha-D-ribosyltransferase
   Orthophosphate + 2 H+, proton + Guanosine -> Guanine + alpha-D-Ribose 1-phosphate  (chloroplast)
   Note: Evidence and GPR from Uniprot or BRENDA

42. ATP:dCDP phosphotransferase
   Adenosine 5-triphosphate + H+, proton + dCDP -> Adenosine 5-diphosphate + dCTP  (chloroplast)
   Genes: ATZin9_5G61400

43. dCTP aminohydrolase
   H2O, water + dCTP -> 3 H+, proton + dUTP + Ammonia  (chloroplast)
   Note: Evidence and GPR from Uniprot or BRENDA

44. deoxycytidine aminohydrolase
   H2O, water + H+, proton + Deoxycytidine -> Deoxyuridine + Ammonia  (chloroplast)
   Note: Evidence and GPR from Uniprot or BRENDA

45. ATP:dIDP phosphotransferase
   Adenosine 5-triphosphate + H+, proton + dIDP -> Adenosine 5-diphosphate + dITP  (chloroplast)
   Genes: ATZin9_5G61400

46. UTP:formate 2'-oxidoreductase
   Formate + Uridine triphosphate + H+, proton -> H2O, water + dUTP + CO2, carbon dioxide  (chloroplast)
   Note: Evidence and GPR from Uniprot or BRENDA

47. ATP:dAMP phosphotransferase
   Adenosine 5-triphosphate + dAMP -> Adenosine 5-diphosphate + dADP  (chloroplast)
   Genes: ATZin9_5G35300

48. ATP:dUDP phosphotransferase
   Adenosine 5-triphosphate + dUDP -> Adenosine 5-diphosphate + dUTP  (chloroplast)
   Genes: ATZin9_5G61400

49. N6-(1,2-dicarboxyethyl)AMP AMP-lyase (fumarate-forming), EC 4.3.2.2
   adenylo-succinate -> Adenosine 5-monophosphate + Fumarate  (chloroplast)
   Genes: ATZin9_4G26350

Genes: ATZin9_5G35300, ATZin9_5G61400, ATZin9_3G27950, ATZin9_3G49210, ATZin9_1G41110, ATZin9_4G26350

Subsystem: Nucleotide metabolism